Phenylalanine metabolism - Campylobacter lari CCUG 22395
KEGG pathway clq00360
Organism: Campylobacter lari CCUG 22395 (Prokaryotes > Bacteria > Campylobacterota > Campylobacter)
Projected from a reference pathway through KEGG orthologs, so not all of it need apply to this organism.
Class: Metabolism > Amino acid metabolism

Reactions
* 4-Hydroxy-2-oxopentanoate => Acetaldehyde. Acetaldehyde + Pyruvate <=> 4-Hydroxy-2-oxopentanoate (R00750, EC 4.1.3.39). Catalysed by 4-hydroxy 2-oxovalerate aldolase: UPTC4110_0311.
* Phenylpyruvate <=> L-Phenylalanine. L-Phenylalanine + 2-Oxoglutarate <=> Phenylpyruvate + L-Glutamate (R00694, EC 2.6.1.1, 2.6.1.9). Catalysed by aspartate aminotransferase: aspB (UPTC4110_0592); histidinol-phosphate aminotransferase: hisC (UPTC4110_1332).
* D-Phenylalanine <=> Phenylpyruvate. D-Phenylalanine + 2-Oxoglutarate <=> Phenylpyruvate + D-Glutamate (R01582, EC 2.6.1.21). Catalysed by D-alanine transaminase: UPTC4110_1158.
